A KEGG organism pathway
Organism: Thermococcus sp. AM4 (Prokaryotes > Archaea > Methanobacteriota > Thermococcus)
Projected from a reference pathway through KEGG orthologs, so not all of it need apply to this organism.

Reactions:
- beta-Alanine <=> 3-Oxopropanoate. beta-Alanine + 2-Oxoglutarate <=> 3-Oxopropanoate + L-Glutamate (R00908, EC 2.6.1.19). Catalysed by 4-aminobutyrate aminotransferase: TAM4_1225, TAM4_1269.
- beta-Alanine => D-4'-Phosphopantothenate. ATP + (R)-4-Phosphopantoate + beta-Alanine <=> AMP + Diphosphate + D-4'-Phosphopantothenate (R09379, EC 6.3.2.36). Catalysed by 4-phosphopantoate---beta-alanine ligase: TAM4_1085.
- L-Aspartate => beta-Alanine. L-Aspartate <=> beta-Alanine + CO2 (R00489, EC 4.1.1.11). Catalysed by tyrosine decarboxylase / aspartate 1-decarboxylase: TAM4_357.

Name of this pathway: beta-Alanine metabolism - Thermococcus sp. AM4
KEGG pathway tha00410
Class: Metabolism > Metabolism of other amino acids
